Reactions with no subsystem in Escherichia coli 2866550
Subsystem of AGORA2 Escherichia coli 2866550, a genome-scale metabolic model of Escherichia coli 2866550, version 2.01. It holds 39 reactions and 18 genes.

1. ATP synthase (four protons for one ATP), periplasmatic
   ADP [cytosol] + 4 H+ [periplasm] + phosphate [cytosol] => ATP [cytosol] + H2O [cytosol] + 3 H+ [cytosol]

2. cytochrome oxidase bd (ubiquinol-8: 2 protons), periplasmatic
   2 H+ [cytosol] + 0.5 O2 [cytosol] + Ubiquinol-8 [cytosol] => H2O [cytosol] + 2 H+ [periplasm] + Ubiquinone-8 [cytosol]

3. formate dehydrogenase (quinone-8: 2 protons), periplasmatic
   Formate [cytosol] + 3 H+ [cytosol] + Ubiquinone-8 [cytosol] => CO2 [cytosol] + 2 H+ [periplasm] + Ubiquinol-8 [cytosol]

4. FMNH2-dependent monooxygenase, EC 1.14.14.5
   Reduced FMN + Isethionic acid + O2 => FMN + glycolaldehyde + H2O + H+ + Sulfite  (cytosol)
   Genes: WP_000055996.1 or EC2866550_RS18085
   MetaNetX MNXR82815

5. FMNH2-dependent monooxygenase (methanesulfonate), EC 1.14.14.34, 1.14.14.5, 1.14.14.
   Reduced FMN + methanesulfonate + O2 => formaldehyde + FMN + H2O + H+ + Sulfite  (cytosol)
   Genes: EC2866550_RS18085 or WP_000055996.1
   MetaNetX MNXR82816

6. FMNH2-dependent monooxygenase (ethanesulfonate)
   ethanesulfonate + Reduced FMN + O2 => Acetaldehyde + FMN + H2O + H+ + Sulfite  (cytosol)
   Genes: EC2866550_RS18085 or WP_000055996.1
   MetaNetX MNXR82817

7. FMNH2-dependent monooxygenase (butanesulfonate), EC 1.14.14.5
   butanesulfonate + Reduced FMN + O2 => Butanal + FMN + H2O + H+ + Sulfite  (cytosol)
   Genes: WP_000055996.1 or EC2866550_RS18085
   MetaNetX MNXR82818

8. FMN-dependent monooxygenase (hexanesulfonate)
   Reduced FMN + hexanesulfonate + O2 => FMN + H2O + H+ + hexanal + Sulfite  (cytosol)
   Genes: WP_000055996.1 or EC2866550_RS18085
   MetaNetX MNXR94327

9. FMNH2-dependent monooxygenase (sulfoacetate)
   Reduced FMN + O2 + sulfoacetate => FMN + glyoxylate + H2O + H+ + Sulfite  (cytosol)
   Genes: WP_000055996.1 or EC2866550_RS18085
   MetaNetX MNXR82820

10. Fe2 NAD oxidoreductase
   2 Fe2+ + H+ + NAD+ <=> 2 Fe3+ + NADH  (cytosol)
   Genes: EC2866550_RS18895
   MetaNetX MNXR7459

11. bio1
   0.0079397 10-Formyltetrahydrofolate + 0.0079397 2-Demethylmenaquinone 8 + 0.0079397 5-Methyltetrahydrofolate + 0.0079397 acyl carrier protein + 0.0018061 Peptidoglycan polymer (n subunits) + 0.0079397 Adenosylcobalamin + 0.26756 L-alanine + 0.0079397 S-Adenosyl-L-methionine + 0.1934 L-arginine + 0.14833 L-asparagine + 0.14833 L-aspartate + 41.2914 ATP + 0.0079397 calcium(2+) + 0.0079397 Chloride + 0.0085871 cardiolipin (tetraoctadecanoyl, n-C18:0) + 0.0085871 cardiolipin (14-methyl-hexadecanoyl, anteiso-C17) + 0.0085871 cardiolipin (15-methyl-hexadecanoyl, iso-C17) + 0.0079397 CoA + 0.0079397 Co2+ + 0.025039 core oligosaccharide lipid A + 0.026124 CTP + 0.0079397 Cu2+ + 0.056954 L-cysteine + 0.013275 dATP + 0.013598 dCTP + 0.013598 dGTP + DNA replication + 0.013275 dTTP + 0.0079397 FAD + 0.0079397 Fe2+ + 0.0079397 Fe3+ + 0.261 L-glutamine + 0.261 L-glutamate + 0.40933 Glycine + 0.0079397 Reduced glutathione + 0.042403 GTP + 41.257 H+ + 0.081948 L-histidine + 0.27043 L-isoleucine + 0.0079397 potassium + 0.02504 KDO(2)-lipid IV(A) with laurate + 0.34746 L-leucine + 0.3237 L-lysine + 0.1135 L-methionine + 0.0079397 magnesium + 0.0079397 Mn2+ + 0.0079397 Menaquinone 8 + 0.0079397 NAD+ + 0.0079397 NADP+ + 0.0085871 phosphatidylethanolamine (dioctadecanoyl, n-C18:0) + 0.0085871 Phosphatidylethanolamine (14-methyl-hexadecanoyl, anteiso-C17) + 0.0085871 Phosphatidylethanolamine (15-methyl-hexadecanoyl, iso-C17) + 0.0085871 Phosphatidylglycerol (dioctadecanoyl, n-C18:0) + 0.0085871 Phosphatidylglycerol (14-methyl-hexadecanoyl, anteiso-C17) + 0.0085871 Phosphatidylglycerol (15-methyl-hexadecanoyl, iso-C17) + 0.17619 L-phenylalanine + 0.0079397 Protoheme + 0.16103 L-proline + Protein biosynthesis + 0.0079397 Putrescine + 0.0079397 Pyridoxal 5-phosphate + 0.0079397 Ubiquinone-8 + 0.0079397 Riboflavin + RNA transcription + 0.21675 L-serine + 0.0079397 Siroheme + 0.0079397 sulfate + 0.0079397 Spermidine + 0.0079397 5,6,7,8-Tetrahydrofolate + 0.0079397 Thiamine diphosphate + 0.18684 L-threonine + 0.054496 L-tryptophan + 0.11104 L-tyrosine + 0.0018061 Undecaprenyl diphosphate + 0.028225 UTP + 0.30772 L-valine + 0.0079397 Zinc => 0.0072242 Peptidoglycan polymer (n-1 subunits) + 41.257 ADP + 0.0079397 apoprotein + Produced biomass + 0.0079397 Cobinamide + 0.0079397 5,6-Dimethylbenzimidazole + 45.354 H2O + 41.2491 phosphate + 0.18489 Diphosphate  (cytosol)

12. flavin reductase (NAD), EC 1.5.1.36, 1.5.1.41
   H+ + NADH + Riboflavin => NAD+ + Reduced riboflavin  (cytosol)
   Genes: EC2866550_RS20445
   MetaNetX MNXR82867

13. frdo, EC 1.18.1.2
   Reduced ferredoxin + NADP+ => Oxidized ferredoxin + H+ + NADPH  (cytosol)
   Genes: WP_000796320.1 or EC2866550_RS02495 or WP_001287035.1

14. hydrogen:ferredoxin oxidoreductase, EC 1.12.7.2
   Reduced ferredoxin => Oxidized ferredoxin + Hydrogen  (cytosol)

15. hydrogenase (ubiquinone-8: 2 protons), periplasmatic
   Hydrogen [cytosol] + 2 H+ [cytosol] + Ubiquinone-8 [cytosol] => 2 H+ [periplasm] + Ubiquinol-8 [cytosol]

16. Hydrogenase (menaquinone8: 2 protons), periplasmatic
   Hydrogen [cytosol] + 2 H+ [cytosol] + Menaquinone 8 [cytosol] => 2 H+ [periplasm] + Menaquinol 8 [cytosol]

17. Cytochrome oxidase, proton pump (Menaquinol), periplasmatic
   4 H+ [cytosol] + Menaquinol 8 [cytosol] + 0.5 O2 [cytosol] => H2O [cytosol] + 4 H+ [periplasm] + Menaquinone 8 [cytosol]

18. NADH dehydrogenase (menaquinone-8 & 0 protons), EC 1.6.5.3
   H+ + Menaquinone 8 + NADH => Menaquinol 8 + NAD+  (cytosol)
   Genes: WP_000211045.1 or EC2866550_RS17270
   MetaNetX MNXR83428

19. cytochrome oxidase bd (menaquinol-8: 2 protons), periplasmatic
   2 H+ [cytosol] + Menaquinol 8 [cytosol] + 0.5 O2 [cytosol] => H2O [cytosol] + 2 H+ [periplasm] + Menaquinone 8 [cytosol]

20. Dimethyl sulfoxide reductase (Menaquinol 8), EC 1.8.5.3
   Dimethyl sulfoxide + Menaquinol 8 => Dimethyl sulfide + H2O + Menaquinone 8  (cytosol)
   Genes: EC2866550_RS18445 and EC2866550_RS18440 and EC2866550_RS18450
   MetaNetX MNXR26703

21. Dimethyl sulfoxide reductase (Menaquinol), periplasmatic
   Dimethyl sulfoxide [periplasm] + Menaquinol 8 [cytosol] => Dimethyl sulfide [periplasm] + H2O [periplasm] + Menaquinone 8 [cytosol]

22. Ammonia-forming cytochrome c nitrite reductase, periplasmic (Menaquinol), periplasmatic
   2 H+ [periplasm] + 3 Menaquinol 8 [cytosol] + Nitrite [periplasm] => 2 H2O [periplasm] + 3 Menaquinone 8 [cytosol] + Ammonium [periplasm]

23. Nitrate reductase (Menaquinol-8), periplasmatic
   2 H+ [cytosol] + Menaquinol 8 [cytosol] + Nitrate [cytosol] => H2O [cytosol] + 2 H+ [periplasm] + Menaquinone 8 [cytosol] + Nitrite [cytosol]

24. Cytochrome c nitrite reductase, EC 1.7.2.2
   6 Ferricytochrome c + 2 H2O + Ammonium <=> 6 Ferrocytochrome C + 8 H+ + Nitrite  (cytosol)
   Genes: EC2866550_RS01800
   MetaNetX MNXR93873

25. Respiratory nitrate reductase, periplasmic (Menaquinol), periplasmatic
   Menaquinol 8 [cytosol] + Nitrate [periplasm] => H2O [periplasm] + Menaquinone 8 [cytosol] + Nitrite [periplasm]

26. Ammonia-forming cytochrome c nitrite reductase, periplasmic (Ubiquinol), periplasmatic
   2 H+ [periplasm] + Nitrite [periplasm] + 3 Ubiquinol-8 [cytosol] => 2 H2O [periplasm] + Ammonium [periplasm] + 3 Ubiquinone-8 [cytosol]

27. Trimethylamine N-oxide reductase (menaquinol 8), EC 1.6.6.9
   H+ + Menaquinol 8 + Trimethylamine N-oxide => H2O + Menaquinone 8 + trimethylamine  (cytosol)
   Genes: EC2866550_RS18450 and EC2866550_RS18445 and EC2866550_RS18440
   MetaNetX MNXR26708

28. Trimethylamine N-oxide reductase menaquinol 8 (extracellular) irreversible, periplasmatic
   H+ [periplasm] + Menaquinol 8 [cytosol] + Trimethylamine N-oxide [periplasm] => H2O [periplasm] + Menaquinone 8 [cytosol] + trimethylamine [periplasm]

29. Trimethylamine N-oxide reductase demethylmenaquinol 8 (extracellular), periplasmatic
   2-Demethylmenaquinol 8 [cytosol] + H+ [periplasm] + Trimethylamine N-oxide [periplasm] <=> 2-Demethylmenaquinone 8 [cytosol] + H2O [periplasm] + trimethylamine [periplasm]

30. Hydrogenase (Demethylmenaquinone-8: 2 protons), EC 1.12.99.6
   2-Demethylmenaquinone 8 + Hydrogen => 2-Demethylmenaquinol 8  (cytosol)
   Genes: (EC2866550_RS17890 or EC2866550_RS12090) and (EC2866550_RS17895 or EC2866550_RS12075)
   MetaNetX MNXR69268

31. Dimethyl sulfoxide reductase (Demethylmenaquinol 8), EC 1.8.5.3
   2-Demethylmenaquinol 8 + Dimethyl sulfoxide => 2-Demethylmenaquinone 8 + Dimethyl sulfide + H2O  (cytosol)
   Genes: EC2866550_RS18450 and EC2866550_RS18445 and EC2866550_RS18440
   MetaNetX MNXR26772

32. NADH dehydrogenase (demethylmenaquinone-8 & 0 protons), EC 1.6.5.3
   2-Demethylmenaquinone 8 + H+ + NADH => 2-Demethylmenaquinol 8 + NAD+  (cytosol)
   Genes: WP_000211045.1 or EC2866550_RS17270
   MetaNetX MNXR26765

33. Dimethyl sulfoxide reductase (2-demethylmenaquinone), periplasmatic
   2-Demethylmenaquinol 8 [cytosol] + Dimethyl sulfoxide [periplasm] => 2-Demethylmenaquinone 8 [cytosol] + Dimethyl sulfide [periplasm] + H2O [periplasm]

34. Trimethylamine N-oxide reductase (demethylmenaquinol 8), EC 1.6.6.9
   2-Demethylmenaquinol 8 + H+ + Trimethylamine N-oxide => 2-Demethylmenaquinone 8 + H2O + trimethylamine  (cytosol)
   Genes: EC2866550_RS18440 and EC2866550_RS18445 and EC2866550_RS18450
   MetaNetX MNXR26771

35. NADH dehydrogenase (ubiquinone-8 ), EC 1.6.5.3
   H+ + NADH + Ubiquinone-8 => NAD+ + Ubiquinol-8  (cytosol)
   Genes: EC2866550_RS17270 or WP_000211045.1
   MetaNetX MNXR83430

36. NADH dehydrogenase (ubiquinone-8 & 3.5 protons), periplasmatic
   4.5 H+ [cytosol] + NADH [cytosol] + Ubiquinone-8 [cytosol] => 3.5 H+ [periplasm] + NAD+ [cytosol] + Ubiquinol-8 [cytosol]

37. Nitrate reductase (Ubiquinol-8), periplasmatic
   2 H+ [cytosol] + Nitrate [cytosol] + Ubiquinol-8 [cytosol] => H2O [cytosol] + 2 H+ [periplasm] + Nitrite [cytosol] + Ubiquinone-8 [cytosol]

38. Respiratory nitrate reductase, periplasmic (Ubiquinol), periplasmatic
   Nitrate [periplasm] + Ubiquinol-8 [cytosol] => H2O [periplasm] + Nitrite [periplasm] + Ubiquinone-8 [cytosol]

39. sn-glycerol 3-phosphate:quinone oxidoreductase
   Glycerol 3-phosphate + Chinone <=> Dihydroxyacetone phosphate + Hydroquinone  (cytosol)
   Genes: WP_000448140.1